reductive monocarboxylic acid cycle in an organism or community that the file does not name
Subsystem of GCA_000024945.1 (dienerlab/2026_strain_course), a genome-scale metabolic model of an organism or community that the file does not name. It holds 3 reactions and 1 gene.

1. propanoyl-CoA:formate C-propanoyltransferase (rxn04794_c0), EC 2.3.1.54
   CoA + 2-Oxobutyrate → Formate + Propionyl-CoA  (cytosol)
   Genes: CP001820_1_256

2. Acetyl-CoA:formate C-acetyltransferase (rxn00157_c0), EC 2.3.1.54
   Pyruvate + CoA → Acetyl-CoA + Formate  (cytosol)
   Genes: CP001820_1_256

3. pyruvate ferredoxin oxidoreductase (rxn05938_c0), EC 1.2.7.1
   H+ + CO2 + Acetyl-CoA + 2 Reducedferredoxin ⇌ Pyruvate + CoA + 2 Oxidizedferredoxin  (cytosol)